One subsystem of AGORA2 Acinetobacter baumannii AB 2007 09 110 01 7, a genome-scale metabolic model of Acinetobacter baumannii AB 2007 09 110 01 7, version 2.01: 34 reactions and 23 genes.

1. Ethanolamine ammonia-lyase, EC 4.3.1.7
   Ethanolamine -> Acetaldehyde + Ammonium  (cytosol)
   Genes: B748_RS0100225 or B748_RS0100230
   Rhea 15316; KEGG R00749; MetaNetX MNXR97968

2. glucosamine-1-phosphate N-acetyltransferase, EC 2.3.1.157
   Acetyl-CoA + D-Glucosamine 1-phosphate -> N-Acetyl-D-glucosamine 1-phosphate + Coenzyme A + proton  (cytosol)
   Genes: 1221252.3.3447_5_4.peg
   MetaNetX MNXR2417

3. glutamine synthetase (uaaAgld), EC 6.3.1.2
   ATP + Ammonium + Undecaprenyl-diphospho-N-acetylmuramoyl-(N-acetylglucosamine)-L-alanyl-D-glutamyl-L-lysyl-D-alanyl-D-alanine -> ADP + proton + hydrogenphosphate + Undecaprenyl-diphospho-N-acetylmuramoyl-(N-acetylglucosamine)-L-alanyl-D-glutaminyl-L-lysyl-D-alanyl-D-alanine  (cytosol)
   Genes: B748_RS0116890
   MetaNetX MNXR83019

4. 3-hydroxybutyryl-CoA dehydrogenase, EC 1.1.1.157
   3-hydroxyadipyl-CoA + Nicotinamide adenine dinucleotide -> 2 proton + Nicotinamide adenine dinucleotide - reduced + 3-Oxoadipyl-CoA  (cytosol)

5. Hexadecanoyl(palmitoyl)-glycerol-3-phosphate O-acyltransferase
   Glycerol 3-phosphate + fa6coa,Iso-C16:0 CoA Isohexadecanoyl-CoA <-> 1-hexadecanoyl-sn-glycerol 3-phosphate + Coenzyme A  (cytosol)
   Genes: B748_RS0118750
   MetaNetX MNXR80496

6. phosphoglucosamine mutase, EC 5.4.2.10
   D-Glucosamine 1-phosphate <-> D-Glucosamine 6-phosphate  (cytosol)
   Genes: 1221252.3.3491_3.peg
   MetaNetX MNXR4183

7. Polyglycerol-phosphate alpha-glucosyltransferase
   Prenol-45n teichoic acid + 45 UDPglucose <-> 45 proton + Prenol-45n teichoic acid-glucose substituted + 45 UDP  (cytosol)
   Genes: B748_RS0114285 or B748_RS0115755 or B748_RS0115745 or B748_RS0115450 or B748_RS0100640
   MetaNetX MNXR80491

8. Stearoyl-glycerol-3-phosphate O-acyltransferase
   Glycerol 3-phosphate + Stearoyl-CoA (n-C18:0CoA) -> 1-octadecanoyl-sn-glycerol 3-phosphate + Coenzyme A  (cytosol)
   Genes: B748_RS0118750
   MetaNetX MNXR92341

9. Tetradecanoyl-CoA(myristoyl)-glycerol-3-phosphate O-acyltransferase
   Glycerol 3-phosphate + Tetradecanoyl-CoA (n-C14:0CoA) <-> 1-tetradecanoyl-sn-glycerol 3-phosphate + Coenzyme A  (cytosol)
   Genes: B748_RS0118750
   MetaNetX MNXR28660

10. DTDP-4-Dehydrorhamnose 3, 5-Epimerase, EC 5.1.3.13
   dTDP-4-dehydro-6-deoxy-alpha-D-glucose(2-) -> dTDP-4-dehydro-6-deoxy-L-mannose(2-)  (cytosol)
   Genes: B748_RS0100615
   MetaNetX MNXR74752

11. Myristoyl-lipoteichoic acid synthesis n=24 linked glucose substituted
   Myristoyllipoteichoic acid (n=24), linked, unsubstituted + 24 UDPglucose <-> 24 proton + Myristoyllipoteichoic acid (n=24), linked, glucose substituted + 24 UDP  (cytosol)
   Genes: B748_RS0115745 or B748_RS0115450 or B748_RS0100640 or B748_RS0115755 or B748_RS0114285
   MetaNetX MNXR80535

12. Palmitoyl-lipoteichoic acid synthesis n=24 linked glucose substituted
   Palmitoyllipoteichoic acid (n=24), linked, unsubstituted + 24 UDPglucose <-> 24 proton + Palmitoyllipoteichoic acid (n=24), linked, glucose substituted + 24 UDP  (cytosol)
   Genes: B748_RS0115745 or B748_RS0115450 or B748_RS0100640 or B748_RS0114285 or B748_RS0115755
   MetaNetX MNXR80534

13. Stearoyl-lipoteichoic acsd synthesis n=24 linked glucose substituted
   Stearoyllipoteichoic acid (n=24), linked, unsubstituted + 24 UDPglucose <-> 24 proton + Stearoyllipoteichoic acid (n=24), linked, glucose substituted + 24 UDP  (cytosol)
   Genes: B748_RS0115745 or B748_RS0100640 or B748_RS0115450 or B748_RS0114285 or B748_RS0115755
   MetaNetX MNXR80536

14. Anteisopentadecanoyl-lipoteichoic acid synthesis n=24 linked glucose substituted
   Anteisopentadecanoyllipoteichoic acid (n=24), linked, unsubstituted + 24 UDPglucose <-> Anteisopentadecanoyllipoteichoic acid (n=24), linked, glucose substituted + 24 proton + 24 UDP  (cytosol)
   Genes: B748_RS0115745 or B748_RS0115450 or B748_RS0100640 or B748_RS0114285 or B748_RS0115755
   MetaNetX MNXR80541

15. Anteisoheptadecanoyl-lipoteichoic acid synthesis n=24 linked glucose substituted
   Anteisoheptadecanoyllipoteichoic acid (n=24), linked, unsubstituted + 24 UDPglucose <-> Anteisoheptadecanoyllipoteichoic acid (n=24), linked, glucose substituted + 24 proton + 24 UDP  (cytosol)
   Genes: B748_RS0100640 or B748_RS0115450 or B748_RS0115745 or B748_RS0114285 or B748_RS0115755
   MetaNetX MNXR80538

16. Isotetradecanoyl-lipoteichoic acid synthesis n=24 linked glucose substituted
   Isotetradecanoyllipoteichoic acid (n=24), linked, unsubstituted + 24 UDPglucose <-> 24 proton + Isotetradecanoyllipoteichoic acid (n=24), linked, glucose substituted + 24 UDP  (cytosol)
   Genes: B748_RS0115745 or B748_RS0100640 or B748_RS0115450 or B748_RS0115755 or B748_RS0114285
   MetaNetX MNXR80539

17. Isopentadecanoyl-lipoteichoic acid synthesis n=24 linked glucose substituted
   Isopentadecanoyllipoteichoic acid (n=24), linked, unsubstituted + 24 UDPglucose <-> 24 proton + Isopentadecanoyllipoteichoic acid (n=24), linked, glucose substituted + 24 UDP  (cytosol)
   Genes: B748_RS0115755 or B748_RS0114285 or B748_RS0115745 or B748_RS0100640 or B748_RS0115450
   MetaNetX MNXR80540

18. Isohexadecanoyl-lipoteichoic acid synthesis n=24 linked glucose substituted
   Isohexadecanoyllipoteichoic acid (n=24), linked, unsubstituted + 24 UDPglucose <-> 24 proton + Isohexadecanoyllipoteichoic acid (n=24), linked, glucose substituted + 24 UDP  (cytosol)
   Genes: B748_RS0114285 or B748_RS0115755 or B748_RS0115745 or B748_RS0115450 or B748_RS0100640
   MetaNetX MNXR80542

19. Isoheptadecanoyl-lipoteichoic acid synthesis n=24 linked glucose substituted
   Isoheptadecanoyllipoteichoic acid (n=24), linked, unsubstituted + 24 UDPglucose <-> 24 proton + Isoheptadecanoyllipoteichoic acid (n=24), linked, glucose substituted + 24 UDP  (cytosol)
   Genes: B748_RS0115755 or B748_RS0114285 or B748_RS0100640 or B748_RS0115450 or B748_RS0115745
   MetaNetX MNXR80537

20. UDP-N-acetylenolpyruvoylglucosamine reductase, EC 1.1.1.158
   proton + Nicotinamide adenine dinucleotide phosphate - reduced + UDP-N-acetyl-3-O-(1-carboxyvinyl)-D-glucosamine -> Nicotinamide adenine dinucleotide phosphate + UDP-N-acetylmuramate  (cytosol)
   Genes: B748_RS0117125
   MetaNetX MNXR55988

21. UDP-N-acetylmuramoyl-L-alanine synthetase, EC 6.3.2.8
   L-alanine + ATP + UDP-N-acetylmuramate -> ADP + proton + hydrogenphosphate + UDP-N-acetylmuramoyl-L-alanine  (cytosol)
   Genes: B748_RS0116545
   MetaNetX MNXR55986

22. UDP-N-acetylmuramoyl-L-alanyl-D-glutamate synthetase, EC 6.3.2.9
   ATP + D-Glutamate + UDP-N-acetylmuramoyl-L-alanine -> ADP + proton + hydrogenphosphate + UDP-N-acetylmuramoyl-L-alanyl-D-glutamate  (cytosol)
   Genes: B748_RS0112340
   MetaNetX MNXR5205

23. UDP-N-acetylmuramoyl-L-alanyl-D-glutamyl-meso-2,6-diaminopimelate synthetase, EC 6.3.2.13
   meso-2,6-Diaminoheptanedioate + ATP + UDP-N-acetylmuramoyl-L-alanyl-D-glutamate -> ADP + proton + hydrogenphosphate + UDP-N-acetylmuramoyl-L-alanyl-D-gamma-glutamyl-meso-2,6-diaminopimelate  (cytosol)
   Genes: B748_RS0104330
   MetaNetX MNXR5186

24. UDP-N-acetylmuramoyl-L-alanyl-D-glutamyl-meso-2,6-diaminopimeloyl-D-alanyl-D-alanine synthetase, EC 6.3.2.15
   D-Alanyl-D-alanine + ATP + UDP-N-acetylmuramoyl-L-alanyl-D-gamma-glutamyl-meso-2,6-diaminopimelate -> ADP + proton + hydrogenphosphate + UDP-N-acetylmuramoyl-L-alanyl-D-glutamyl-meso-2,6-diaminopimeloyl-D-alanyl-D-alanine  (cytosol)
   MetaNetX MNXR5251

25. phospho-N-acetylmuramoyl-pentapeptide-transferase (meso-2,6-diaminopimelate), EC 2.7.8.13
   Undecaprenyl phosphate + UDP-N-acetylmuramoyl-L-alanyl-D-glutamyl-meso-2,6-diaminopimeloyl-D-alanyl-D-alanine -> Undecaprenyl-diphospho-N-acetylmuramoyl-L-alanyl-D-glutamyl-meso-2,6-diaminopimeloyl-D-alanyl-D-alanine + UMP  (cytosol)
   Genes: B748_RS0104320
   MetaNetX MNXR4101

26. UDP-N-acetylglucosamine-N-acetylmuramyl-(pentapeptide)pyrophosphoryl-undecaprenol N-acetylglucosamine transferase, EC 2.4.1.227
   UDP-N-acetyl-alpha-D-glucosamine(2-) + Undecaprenyl-diphospho-N-acetylmuramoyl-L-alanyl-D-glutamyl-meso-2,6-diaminopimeloyl-D-alanyl-D-alanine -> proton + Undecaprenyl-diphospho-N-acetylmuramoyl-(N-acetylglucosamine)-L-ala-D-glu-meso-2,6-diaminopimeloyl-D-ala-D-ala + UDP  (cytosol)
   Genes: B748_RS0116540
   MetaNetX MNXR55985

27. glutamine synthetase (uaagmda), EC 6.3.1.2
   ATP + Ammonium + Undecaprenyl-diphospho-N-acetylmuramoyl-(N-acetylglucosamine)-L-ala-D-glu-meso-2,6-diaminopimeloyl-D-ala-D-ala -> ADP + proton + hydrogenphosphate + Undecaprenyl-diphospho-N-acetylmuramoyl-(N-acetylglucosamine)-L-alanyl-D-glutaminyl-meso-2,6-diaminopimeloyl-D-alanyl-D-alanine  (cytosol)
   Genes: B748_RS0116890
   MetaNetX MNXR83021

28. Peptidoglycan subunit synthesis
   Peptidoglycan polymer (n-1 subunits) + proton + Undecaprenyl-diphospho-N-acetylmuramoyl-(N-acetylglucosamine)-L-ala-D-glu-meso-2,6-diaminopimeloyl-D-ala-D-ala -> Peptidoglycan polymer (n subunits) + Carbon dioxide + Undecaprenyl diphosphate  (cytosol)
   Genes: B748_RS0115300 or B748_RS0104305
   MetaNetX MNXR67415

29. undecaprenyl-diphosphatase, EC 3.6.1.27
   Water + Undecaprenyl diphosphate -> proton + hydrogenphosphate + Undecaprenyl phosphate  (cytosol)
   Genes: B748_RS0107090
   MetaNetX MNXR55989

30. phospho-N-acetylmuramoyl-pentapeptide-transferase (gamma-glutamate), EC 2.7.8.13
   UDP-N-acetylmuramoyl-L-alanyl-gamma-D-glutamyl-L-lysyl-D-alanyl-D-alanine + Undecaprenyl phosphate -> Undecaprenyl-diphospho-N-acetylmuramoyl-L-alanyl-gamma-D-glutamyl-L-lysyl-D-alanyl-D-alanine + UMP  (cytosol)
   Genes: B748_RS0104320
   MetaNetX MNXR55822

31. UDP-N-acetylglucosamine-N-acetylmuramyl-(pentapeptide)pyrophosphoryl-undecaprenol N-acetylglucosamine transferase, EC 2.4.1.227
   Undecaprenyl-diphospho-N-acetylmuramoyl-L-alanyl-gamma-D-glutamyl-L-lysyl-D-alanyl-D-alanine + UDP-N-acetyl-alpha-D-glucosamine(2-) -> proton + Undecaprenyl-diphospho-N-acetylmuramoyl-(N-acetylglucosamine)-L-alanyl-gamma-D-glutamyl-L-lysyl-D-alanyl-D-alanine + UDP  (cytosol)
   Genes: B748_RS0116540
   MetaNetX MNXR55984

32. glutamine synthetase (uaaGgla), EC 6.3.1.2
   ATP + Ammonium + Undecaprenyl-diphospho-N-acetylmuramoyl-(N-acetylglucosamine)-L-alanyl-gamma-D-glutamyl-L-lysyl-D-alanyl-D-alanine -> ADP + proton + hydrogenphosphate + Undecaprenyl-diphospho-N-acetylmuramoyl-(N-acetylglucosamine)-L-alanyl-D-isoglutaminyl-L-lysyl-D-alanyl-D-alanine  (cytosol)
   Genes: B748_RS0116890
   MetaNetX MNXR83020

33. Undecaprenyl diphosphate synthase, EC 2.5.1.31
   Farnesyl diphosphate + 8 Isopentenyl diphosphate -> 8 Diphosphate + Undecaprenyl diphosphate  (cytosol)
   Genes: B748_RS0114515
   MetaNetX MNXR55990

34. URFGTT, EC 2.1.1.-
   2-Octaprenyl-6-methoxy-1,4-benzoquinone + S-Adenosyl-L-methionine -> 2-Octaprenyl-3-methyl-6-methoxy-1,4-benzoquinone + S-Adenosyl-L-homocysteine + proton  (cytosol)
   Genes: 1221252.3.241_13.peg
   MetaNetX MNXR56039

Subsystem: Cell wall biosynthesis